One subsystem of Zymomonas_mobilis_subsp._mobilis_ZM4_SEED_model (yw595/SEED), a genome-scale metabolic model of Zymomonas mobilis subsp. mobilis ZM4 = ATCC 31821: 5 reactions and 5 genes.

1. L-Aspartate:2-oxoglutarate aminotransferase, EC 2.6.1.57
   Oxaloacetate + Pretyrosine <-> L-Aspartate + Prephenate  (cytosol)
   Genes: (peg.1056 and peg.1058) or (peg.498) or (peg.917)

2. Prephenate:NADP+ oxidoreductase(decarboxylating), EC 1.3.1.13
   NADP + Prephenate -> NADPH + CO2 + p-hydroxyphenylpyruvate  (cytosol)
   Genes: peg.916

3. L-Tyrosine:2-oxoglutarate aminotransferase, EC 2.6.1.1, 2.6.1.9
   2-Oxoglutarate + L-Tyrosine <-> L-Glutamate + p-hydroxyphenylpyruvate  (cytosol)
   Genes: peg.917

4. L-Phenylalanine:2-oxoglutarate aminotransferase, EC 2.6.1.1, 2.6.1.9
   2-Oxoglutarate + L-Phenylalanine <-> L-Glutamate + Phenylpyruvate  (cytosol)
   Genes: (peg.1056 and peg.1058) or (peg.917)

5. Prephenate:NAD+ oxidoreductase(decarboxylating), EC 1.3.1.43
   NAD + Prephenate -> NADH + CO2 + p-hydroxyphenylpyruvate  (cytosol)
   Genes: peg.916

Genes: peg.1056, peg.1058, peg.498, peg.917, peg.916

Subsystem: Phenylalanine and Tyrosine Branches from Chorismate